Cardiolipin Biosynthesis CL(14:0/21:0/23:0/a-25:0) (SMP0276845)

Organism: Mus musculus
Category: Metabolite Pathway / Metabolic
Propagated by homology from SMP0202451

Summary
Cardiolipin (CL) is an important component of the inner mitochondrial membrane where it constitutes about 20% of the total lipid composition. It is essential for the optimal function of numerous enzymes that are involved in mitochondrial energy metabolism (Wikipedia). Cardiolipin biosynthesis occurs mainly in the mitochondria, but there also exists an alternative synthesis route for CDP-diacylglycerol that takes place in the endoplasmic reticulum. This second route may supplement this pathway. All membrane-localized enzymes are coloured dark green in the image. First, dihydroxyacetone phosphate (or glycerone phosphate) from glycolysis is used by the cytosolic enzyme glycerol-3-phosphate dehydrogenase [NAD(+)] to synthesize sn-glycerol 3-phosphate. Second, the mitochondrial outer membrane enzyme glycerol-3-phosphate acyltransferase esterifies an acyl-group to the sn-1 position of sn-glycerol 3-phosphate to form 1-acyl-sn-glycerol 3-phosphate (lysophosphatidic acid or LPA). Third, the enzyme 1-acyl-sn-glycerol-3-phosphate acyltransferase converts LPA into phosphatidic acid (PA or 1,2-diacyl-sn-glycerol 3-phosphate) by esterifying an acyl-group to the sn-2 position of the glycerol backbone. PA is then transferred to the inner mitochondrial membrane to continue cardiolipin synthesis. Fourth, magnesium-dependent phosphatidate cytidylyltransferase catalyzes the conversion of PA into CDP-diacylglycerol. Fifth, CDP-diacylglycerol--glycerol-3-phosphate 3-phosphatidyltransferase synthesizes phosphatidylglycerophosphate (PGP). Sixth, phosphatidylglycerophosphatase and protein-tyrosine phosphatase dephosphorylates PGP to form phosphatidylglycerol (PG). Last, cardiolipin synthase catalyzes the synthesis of cardiolipin by transferring a phosphatidyl group from a second CDP-diacylglycerol to PG. It requires a divalent metal cation cofactor.

References
PMID 3027100, PMID 3755721, PMID 3015943, PMID 1721057, PMID 16682971, PMID 16141072